Amino sugar and nucleotide sugar metabolism in Lacticaseibacillus paracasei subsp. paracasei Lpp74
Subsystem of Lactobacillus paracasei subsp. paracasei Lpp74 (Tjmoutinho/Lactobacillus), a genome-scale metabolic model of Lacticaseibacillus paracasei subsp. paracasei Lpp74. It holds 14 reactions and 15 genes.
The model file names no subsystems; reactions are grouped by the subsystem or pathway that their identifiers have in BiGG, VMH, KEGG or MetaCyc, so a group may be only a fragment of its pathway.

1. CDP-3,6-dideoxy-D-glucose 2-epimerase (rxn02975_c), EC 5.1.3.10
   CDPparatose ⇌ CDPtyvelose  (cytosol)
   Genes: 1256199_._3_._peg_._353

2. N-Acetyl-D-glucosamine 1-phosphate 1,6-phosphomutase (rxn01505_c), EC 5.4.2.3
   N-Acetyl-D-glucosamine 6-phosphate ⇌ N-Acetyl-D-glucosamine1-phosphate  (cytosol)
   Genes: 1256199_._3_._peg_._630

3. UTP:N-acetyl-alpha-D-glucosamine-1-phosphate uridylyltransferase (rxn00293_c), EC 2.7.7.23
   UTP + N-Acetyl-D-glucosamine1-phosphate ⇌ PPi + UDP-N-acetylglucosamine  (cytosol)
   Genes: (1256199_._3_._peg_._762 and 1256199_._3_._peg_._762) or 1256199_._3_._peg_._380

4. UDP-N-acetyl-D-glucosamine 2-epimerase (rxn00292_c), EC 3.2.1.183, 5.1.3.14
   H2O + UDP-N-acetylglucosamine → UDP + N-Acetyl-D-mannosamine  (cytosol)
   Genes: 1256199_._3_._peg_._353

5. ATP:N-acyl-D-mannosamine 6-phosphotransferase (rxn01951_c), EC 2.7.1.60
   ATP + N-Acetyl-D-mannosamine ⇌ ADP + H+ + N-Acetylmannosamine 6-phosphate  (cytosol)
   Genes: 1256199_._3_._peg_._519

6. UDP-N-acetyl-D-glucosamine 4-epimerase (rxn00295_c), EC 5.1.3.2, 5.1.3.7
   UDP-N-acetylglucosamine ⇌ UDP-N-acetyl-D-galactosamine  (cytosol)
   Genes: 1256199_._3_._peg_._358 or 1256199_._3_._peg_._84

7. UDP-N-acetyl-D-glucosamine 2-epimerase (rxn00297_c), EC 5.1.3.14
   UDP-N-acetylglucosamine ⇌ UDP-N-acetyl-D-mannosamine  (cytosol)
   Genes: 1256199_._3_._peg_._353

8. Phosphoenolpyruvate:UDP-N-acetyl-D-glucosamine 1-carboxyvinyl-transferase (rxn00461_c), EC 2.5.1.7
   UDP-N-acetylglucosamine + Phosphoenolpyruvate ⇌ Phosphate + UDP-N-acetylglucosamine enolpyruvate  (cytosol)
   Genes: 1256199_._3_._peg_._775

9. UDP-N-acetylmuramate:NADP+ oxidoreductase (rxn02285_c), EC 1.1.1.158, 1.3.1.98
   NADP + UDP-MurNAc ⇌ NADPH + H+ + UDP-N-acetylglucosamine enolpyruvate  (cytosol)
   Genes: 1256199_._3_._peg_._1343

10. N-Acetyl-D-glucosamine-6-phosphate amidohydrolase (rxn01484_c), EC 3.5.1.25
   H2O + N-Acetyl-D-glucosamine 6-phosphate ⇌ Acetate + D-Glucosamine phosphate  (cytosol)
   Genes: 1256199_._3_._peg_._2043 or 1256199_._3_._peg_._612

11. D-glucosamine-6-phosphate aminohydrolase (ketol isomerizing) (rxn00552_c), EC 3.5.99.6
   H2O + D-Glucosamine phosphate → NH3 + D-fructose-6-phosphate  (cytosol)
   Genes: 1256199_._3_._peg_._1917

12. D-Glucosamine 1-phosphate 1,6-phosphomutase (rxn01485_c), EC 5.4.2.10
   D-Glucosamine1-phosphate ⇌ D-Glucosamine phosphate  (cytosol)
   Genes: 1256199_._3_._peg_._1562 or 1256199_._3_._peg_._658

13. Acetyl-CoA:D-glucosamine-1-phosphate N-acetyltransferase (rxn03638_c), EC 2.3.1.157
   Acetyl-CoA + D-Glucosamine1-phosphate → CoA + H+ + N-Acetyl-D-glucosamine1-phosphate  (cytosol)
   Genes: 1256199_._3_._peg_._762 and 1256199_._3_._peg_._762

14. ATP:D-galacturonate 1-phosphotransferase (rxn01455_c), EC 2.7.1.44
   ATP + D-Galacturonate ⇌ ADP + H+ + D-Galacturonate 1-phosphate  (cytosol)
   Genes: 1256199_._3_._peg_._2178

Genes: 1256199_._3_._peg_._353, 1256199_._3_._peg_._358, 1256199_._3_._peg_._84, 1256199_._3_._peg_._630, 1256199_._3_._peg_._2043, 1256199_._3_._peg_._612, 1256199_._3_._peg_._519, 1256199_._3_._peg_._1917, 1256199_._3_._peg_._1343, 1256199_._3_._peg_._775, 1256199_._3_._peg_._762, 1256199_._3_._peg_._2178, 1256199_._3_._peg_._1562, 1256199_._3_._peg_._658, 1256199_._3_._peg_._380